One subsystem of SRR9220233.asm1 (Gibbons-Lab/2021_microbiome_course_data), a genome-scale metabolic model of an organism or community that the file does not name: 16 reactions and 20 genes.
The model file names no subsystems; reactions are grouped by the subsystem or pathway that their identifiers have in BiGG, VMH, KEGG or MetaCyc, so a group may be only a fragment of its pathway.

- L-Aspartate + ATP ⇌ 4-Phospho-L-aspartate + ADP in the cytosol. Aspartate kinase (EC 2.7.2.4), encoded by k141_18_42 or k141_20_363.
- L-Aspartate 4-semialdehyde + NADP+ + Phosphate ⇌ 4-Phospho-L-aspartate + H+ + NADPH in the cytosol. Aspartate-semialdehyde dehydrogenase (EC 1.2.1.11), encoded by k141_20_361.
- L-Allo-threonine + NADP+ ⇌ L-2-Amino-3-oxobutanoate + H+ + NADPH in the cytosol. L-allo-threonine dehydrogenase (EC 1.1.1.381), no gene assigned.
- L-Homoserine + NADP+ ⇌ L-Aspartate 4-semialdehyde + H+ + NADPH in the cytosol. Homoserine dehydrogenase (NADPH) (EC 1.1.1.3), encoded by k141_14_13 or k141_20_363.
- L-Aspartate 4-semialdehyde + Pyruvate → 2,3-Dihydrodipicolinate + 2 H2O + H+ in the cytosol. Dihydrodipicolinate synthase, encoded by k141_18_21.
- 2,3-Dihydrodipicolinate + H+ + NADPH → NADP+ + 2,3,4,5-Tetrahydrodipicolinate in the cytosol. Dihydrodipicolinate reductase (NADPH) (EC 1.3.1.26), encoded by k141_18_24.
- H2O + Succinyl-CoA + 2,3,4,5-Tetrahydrodipicolinate → CoA + N-Succinyl-2-L-amino-6-oxoheptanedioate in the cytosol. Tetrahydrodipicolinate succinylase (EC 2.3.1.117), encoded by k141_20_16.
- 2-Oxoglutarate + N-Succinyl-LL-2,6-diaminoheptanedioate ⇌ L-Glutamate + N-Succinyl-2-L-amino-6-oxoheptanedioate in the cytosol. Succinyldiaminopimelate transaminase (EC 2.6.1.17), encoded by k141_10_19 or k141_12_39 or k141_12_513 or k141_17_160 or k141_20_300.
- ATP + L-Homoserine → ADP + H+ + O-Phospho-L-homoserine in the cytosol. Homoserine kinase (EC 2.7.1.39), encoded by k141_14_12.
- H2O + O-Phospho-L-homoserine → Phosphate + L-Threonine in the cytosol. Threonine synthase (EC 4.2.3.1), encoded by k141_12_478.
- L-Threonine → Acetaldehyde + Glycine in the cytosol. Threonine aldolase (EC 4.1.2.48, 4.1.2.5), encoded by k141_12_477 or k141_12_70.
- H2O + L-Threonine O-3-phosphate → Phosphate + L-Threonine in the periplasm. Phospho-L-threonine phosphatase (periplasmic) (EC 3.1.3), encoded by k141_19_17.
- H2O + N-Succinyl-LL-2,6-diaminoheptanedioate → LL-2,6-Diaminoheptanedioate + Succinate in the cytosol. Succinyl-diaminopimelate desuccinylase (EC 3.5.1.18), encoded by k141_20_256.
- LL-2,6-Diaminoheptanedioate ⇌ Meso-2,6-Diaminoheptanedioate in the cytosol. Diaminopimelate epimerase (EC 5.1.1.7), encoded by k141_17_207.
- Meso-2,6-Diaminoheptanedioate + H+ → CO2 + L-Lysine in the cytosol. Diaminopimelate decarboxylase (EC 4.1.1.20), encoded by k141_14_14.
- L-Allo-threonine → Acetaldehyde + Glycine in the cytosol. L-allo-Threonine Aldolase, encoded by k141_12_477.

Genes: k141_20_361, k141_18_42, k141_20_363, k141_14_14, k141_17_207, k141_18_24, k141_18_21, k141_14_13, k141_14_12, k141_19_17, k141_20_256, k141_10_19, k141_12_39, k141_12_513, k141_17_160, k141_20_300, k141_20_16, k141_12_477, k141_12_70, k141_12_478

Subsystem: Threonine and Lysine Metabolism